A KEGG organism pathway
Organism: Microvirga ossetica (Prokaryotes > Bacteria > Alphaproteobacteria > Microvirga) (part 1 of 3)
Projected from a reference pathway through KEGG orthologs, so not all of it need apply to this organism.

Reaction sequence 1
1) D-Fructose 6-phosphate + D-Glyceraldehyde 3-phosphate <=> D-Erythrose 4-phosphate + D-Xylulose 5-phosphate (R01067, EC 2.2.1.1). Catalysed by transketolase: BB934_08775, BB934_30545, BB934_30550, BB934_30570.
2) D-Erythrose 4-phosphate + D-Fructose 6-phosphate <=> Sedoheptulose 7-phosphate + D-Glyceraldehyde 3-phosphate. Sedoheptulose 7-phosphate + D-Glyceraldehyde 3-phosphate <=> D-Erythrose 4-phosphate + D-Fructose 6-phosphate (R08575, EC 2.2.1.2). Catalysed by transaldolase: BB934_10695.
3) Sedoheptulose 7-phosphate + D-Glyceraldehyde 3-phosphate <=> D-Ribose 5-phosphate + D-Xylulose 5-phosphate (R01641, EC 2.2.1.1). Catalysed by transketolase: BB934_08775, BB934_30545, BB934_30550, BB934_30570.
4) D-Xylulose 5-phosphate <=> D-Ribulose 5-phosphate. D-Ribulose 5-phosphate <=> D-Xylulose 5-phosphate (R01529, EC 5.1.3.1). Catalysed by ribulose-phosphate 3-epimerase: BB934_20420.
5) D-Ribulose 5-phosphate <=> D-Ribose 5-phosphate. D-Ribose 5-phosphate <=> D-Ribulose 5-phosphate (R01056, EC 5.3.1.6). Catalysed by ribose 5-phosphate isomerase A: BB934_04180; ribose 5-phosphate isomerase B: BB934_21905.

Reaction sequence 2
1) Ectoine <=> N(alpha)-Acetyl-L-2,4-diaminobutyrate. Ectoine + H2O <=> N(alpha)-Acetyl-L-2,4-diaminobutyrate (R09800, EC 3.5.4.44). Catalysed by ectoine hydrolase: BB934_24610.
2) N(alpha)-Acetyl-L-2,4-diaminobutyrate <=> L-2,4-Diaminobutanoate. N(alpha)-Acetyl-L-2,4-diaminobutyrate + H2O <=> L-2,4-Diaminobutanoate + Acetate (R09801, EC 3.5.1.125). Catalysed by N2-acetyl-L-2,4-diaminobutanoate deacetylase: BB934_24605.
3) L-2,4-Diaminobutanoate <=> L-Aspartate 4-semialdehyde. L-Glutamate + L-Aspartate 4-semialdehyde <=> 2-Oxoglutarate + L-2,4-Diaminobutanoate (R06977, EC 2.6.1.76). Catalysed by L-2,4-diaminobutyrate transaminase: BB934_24575.
4) L-Aspartate 4-semialdehyde <=> L-Aspartate. L-Aspartate 4-semialdehyde + NAD+ + H2O <=> L-Aspartate + NADH + H+ (R09805, EC 1.2.1.-). Catalysed by aspartate-semialdehyde dehydrogenase: BB934_24580.

Reaction sequence 3
1) Nitrate <=> Nitrite. Nitrite + Acceptor + H2O <=> Nitrate + Reduced acceptor (R00798, EC 1.7.99.-). Catalysed by assimilatory nitrate reductase catalytic subunit: BB934_25250; nitrate reductase (cytochrome): BB934_30935; nitrate reductase (cytochrome), electron transfer subunit: BB934_30940.
2) Nitrite <=> Ammonia. Ammonia + 3 NAD+ + 2 H2O <=> Nitrite + 3 NADH + 3 H+ (R00787, EC 1.7.1.4). Catalysed by nitrite reductase [NAD(P)H] small subunit: BB934_25245; nitrite reductase [NAD(P)H] large subunit: BB934_25240. Alternatively: Ammonia + 3 NADP+ + 2 H2O <=> Nitrite + 3 NADPH + 3 H+ (R00789, EC 1.7.1.4). Catalysed by nitrite reductase [NAD(P)H] small subunit: BB934_25245; nitrite reductase [NAD(P)H] large subunit: BB934_25240.

Reaction sequence 4
1) Acetyl-CoA <=> Acetyl phosphate. Acetyl-CoA + Orthophosphate <=> CoA + Acetyl phosphate (R00230, EC 2.3.1.8). Catalysed by phosphate acetyltransferase: BB934_24225, BB934_32990.
2) Acetyl phosphate <=> Acetate. ATP + Acetate <=> ADP + Acetyl phosphate (R00315, EC 2.7.2.1). Catalysed by acetate kinase: BB934_24230.

Reaction sequence 5
1) Phosphoenolpyruvate + CO2 <=> Oxaloacetate. Orthophosphate + Oxaloacetate <=> H2O + Phosphoenolpyruvate + CO2 (R00345, EC 4.1.1.31). Catalysed by phosphoenolpyruvate carboxylase: BB934_15155.
2) Oxaloacetate <=> (S)-Malate. (S)-Malate + NAD+ <=> Oxaloacetate + NADH + H+ (R00342, EC 1.1.1.37). Catalysed by malate dehydrogenase: BB934_14045.

Reaction sequence 6
1) (S)-Malate <=> Pyruvate + CO2. (S)-Malate + NADP+ <=> Pyruvate + CO2 + NADPH + H+ (R00216, EC 1.1.1.40). Catalysed by malate dehydrogenase (oxaloacetate-decarboxylating)(NADP+): BB934_17180, BB934_23400, BB934_33610.
2) Pyruvate <=> Phosphoenolpyruvate. ATP + Pyruvate + Orthophosphate <=> AMP + Phosphoenolpyruvate + Diphosphate (R00206, EC 2.7.9.1). Catalysed by pyruvate, orthophosphate dikinase: BB934_05775.

Reaction sequence 7 (genes listed for only part of it)
1) CO2 + D-Ribulose 1,5-bisphosphate <=> 3-Phospho-D-glycerate. Reaction R00024. No gene is listed for this step.
2) 3-Phospho-D-glycerate <=> 3-Phospho-D-glyceroyl phosphate. ATP + 3-Phospho-D-glycerate <=> ADP + 3-Phospho-D-glyceroyl phosphate (R01512, EC 2.7.2.3). Catalysed by phosphoglycerate kinase: BB934_08785.
3) 3-Phospho-D-glyceroyl phosphate <=> D-Glyceraldehyde 3-phosphate. D-Glyceraldehyde 3-phosphate + Orthophosphate + NAD+ <=> 3-Phospho-D-glyceroyl phosphate + NADH + H+ (R01061, EC 1.2.1.12). Catalysed by glyceraldehyde 3-phosphate dehydrogenase (phosphorylating): BB934_08780.
4) D-Glyceraldehyde 3-phosphate <=> Glycerone phosphate (R01015, EC 5.3.1.1). Catalysed by triosephosphate isomerase (TIM): BB934_27280.
5) D-Glyceraldehyde 3-phosphate + Glycerone phosphate <=> D-Fructose 1,6-bisphosphate. D-Fructose 1,6-bisphosphate <=> Glycerone phosphate + D-Glyceraldehyde 3-phosphate (R01068, EC 4.1.2.13). Catalysed by fructose-bisphosphate aldolase, class I: BB934_26330; fructose-bisphosphate aldolase, class II: BB934_08790.
6) D-Fructose 1,6-bisphosphate <=> D-Fructose 6-phosphate. D-Fructose 1,6-bisphosphate + H2O <=> D-Fructose 6-phosphate + Orthophosphate (R00762, EC 3.1.3.11). Catalysed by fructose-1,6-bisphosphatase II / sedoheptulose-1,7-bisphosphatase: BB934_01240.
7) D-Fructose 6-phosphate + D-Glyceraldehyde 3-phosphate <=> D-Erythrose 4-phosphate + D-Xylulose 5-phosphate. Reaction R01067 (BB934_08775, BB934_30545, BB934_30550, BB934_30570), as in step 1 of reaction sequence 1.
8) D-Erythrose 4-phosphate + Glycerone phosphate <=> Sedoheptulose 1,7-bisphosphate. Sedoheptulose 1,7-bisphosphate <=> Glycerone phosphate + D-Erythrose 4-phosphate (R01829, EC 4.1.2.13). Catalysed by fructose-bisphosphate aldolase, class I: BB934_26330; fructose-bisphosphate aldolase, class II: BB934_08790.
9) From the product of step 7: D-Erythrose 4-phosphate + D-Fructose 6-phosphate <=> Sedoheptulose 7-phosphate + D-Glyceraldehyde 3-phosphate. Reaction R08575 (BB934_10695), as in step 2 of reaction sequence 1.
10) From the product of step 8: Sedoheptulose 1,7-bisphosphate <=> Sedoheptulose 7-phosphate. Sedoheptulose 1,7-bisphosphate + H2O <=> Sedoheptulose 7-phosphate + Orthophosphate (R01845, EC 3.1.3.11, 3.1.3.37). Catalysed by fructose-1,6-bisphosphatase II / sedoheptulose-1,7-bisphosphatase: BB934_01240.
11) Sedoheptulose 7-phosphate + D-Glyceraldehyde 3-phosphate <=> D-Ribose 5-phosphate + D-Xylulose 5-phosphate. Reaction R01641 (BB934_08775, BB934_30545, BB934_30550, BB934_30570), as in step 3 of reaction sequence 1.
12) D-Ribose 5-phosphate <=> D-Ribulose 5-phosphate. Reaction R01056 (BB934_04180, BB934_21905), as in step 5 of reaction sequence 1.
13) From the product of step 11: D-Xylulose 5-phosphate <=> D-Ribulose 5-phosphate. Reaction R01529 (BB934_20420), as in step 4 of reaction sequence 1.
14) D-Ribulose 5-phosphate <=> D-Ribulose 1,5-bisphosphate. Reaction R01523. No gene is listed for this step.

Reaction sequence 8 (genes listed for only part of it)
1) Acetyl-CoA <=> Pyruvate. Reaction R01196 or R10866. No gene is listed for this step.
2) Pyruvate <=> Phosphoenolpyruvate. Reaction R00206 (BB934_05775), as in step 2 of reaction sequence 6.
3) Phosphoenolpyruvate <=> Oxaloacetate. Reaction R00345 (BB934_15155), as in step 1 of reaction sequence 5.
4) Oxaloacetate <=> (S)-Malate. Reaction R00342 (BB934_14045), as in step 2 of reaction sequence 5.
5) (S)-Malate <=> Fumarate. (S)-Malate <=> Fumarate + H2O (R01082, EC 4.2.1.2). Catalysed by fumarate hydratase, class II: BB934_19260.
6) Fumarate <=> Succinate. Quinone + Succinate <=> Hydroquinone + Fumarate (R02164, EC 1.3.5.1). Catalysed by succinate dehydrogenase flavoprotein subunit: BB934_14015; succinate dehydrogenase iron-sulfur subunit: BB934_14020; succinate dehydrogenase cytochrome b subunit: BB934_14005; succinate dehydrogenase membrane anchor subunit: BB934_14010.
7) Succinate <=> Succinyl-CoA. ATP + Succinate + CoA <=> ADP + Orthophosphate + Succinyl-CoA (R00405, EC 6.2.1.5). Catalysed by succinyl-CoA synthetase alpha subunit: BB934_14055; succinyl-CoA synthetase beta subunit: BB934_14050.
8) Succinyl-CoA <=> 2-Oxoglutarate. Reaction R01197. No gene is listed for this step.
9) 2-Oxoglutarate <=> Isocitrate. Isocitrate + NADP+ <=> 2-Oxoglutarate + CO2 + NADPH + H+ (R00267, EC 1.1.1.42). Catalysed by isocitrate dehydrogenase: BB934_20365.
10) Isocitrate <=> cis-Aconitate. Isocitrate <=> cis-Aconitate + H2O (R01900, EC 4.2.1.3). Catalysed by aconitate hydratase: BB934_12995, BB934_16680.
11) cis-Aconitate <=> Citrate. Citrate <=> cis-Aconitate + H2O (R01325, EC 4.2.1.3). Catalysed by aconitate hydratase: BB934_12995, BB934_16680.
12) Citrate <=> (3S)-Citryl-CoA. Reaction R01322. No gene is listed for this step.
13) (3S)-Citryl-CoA <=> Oxaloacetate + Acetyl-CoA. Reaction R00354. No gene is listed for this step.

Reaction sequence 9
1) Phenylacetic acid <=> Phenylacetyl-CoA. ATP + Phenylacetic acid + CoA <=> AMP + Diphosphate + Phenylacetyl-CoA (R02539, EC 6.2.1.30). Catalysed by phenylacetate-CoA ligase: BB934_15670.
2) Phenylacetyl-CoA <=> 2-(1,2-Epoxy-1,2-dihydrophenyl)acetyl-CoA. Phenylacetyl-CoA + Oxygen + NADPH + H+ <=> 2-(1,2-Epoxy-1,2-dihydrophenyl)acetyl-CoA + H2O + NADP+ (R09838, EC 1.14.13.149). Catalysed by ring-1,2-phenylacetyl-CoA epoxidase subunit PaaA: BB934_15635, BB934_15660; ring-1,2-phenylacetyl-CoA epoxidase subunit PaaB: BB934_15640; ring-1,2-phenylacetyl-CoA epoxidase subunit PaaC: BB934_15645; ring-1,2-phenylacetyl-CoA epoxidase subunit PaaD: BB934_15650; ring-1,2-phenylacetyl-CoA epoxidase subunit PaaE: BB934_15655.
3) 2-(1,2-Epoxy-1,2-dihydrophenyl)acetyl-CoA <=> 2-Oxepin-2(3H)-ylideneacetyl-CoA (R09837, EC 5.3.3.18). Catalysed by 2-(1,2-epoxy-1,2-dihydrophenyl)acetyl-CoA isomerase: BB934_04235, BB934_15680, BB934_23675, BB934_23745, BB934_36860.
4) 2-Oxepin-2(3H)-ylideneacetyl-CoA <=> 3-Oxo-5,6-dehydrosuberyl-CoA semialdehyde. 2-Oxepin-2(3H)-ylideneacetyl-CoA + H2O <=> 3-Oxo-5,6-dehydrosuberyl-CoA semialdehyde (R09836, EC 3.3.2.12). Catalysed by oxepin-CoA hydrolase / 3-oxo-5,6-dehydrosuberyl-CoA semialdehyde dehydrogenase: BB934_15625.
5) 3-Oxo-5,6-dehydrosuberyl-CoA semialdehyde <=> 3-Oxo-5,6-dehydrosuberyl-CoA. 3-Oxo-5,6-dehydrosuberyl-CoA semialdehyde + NADP+ + H2O <=> 3-Oxo-5,6-dehydrosuberyl-CoA + NADPH + H+ (R09820, EC 1.2.1.91). Catalysed by oxepin-CoA hydrolase / 3-oxo-5,6-dehydrosuberyl-CoA semialdehyde dehydrogenase: BB934_15625.
6) 3-Oxo-5,6-dehydrosuberyl-CoA <=> 5-Carboxy-2-pentenoyl-CoA. 3-Oxo-5,6-dehydrosuberyl-CoA + CoA <=> 5-Carboxy-2-pentenoyl-CoA + Acetyl-CoA (R09839, EC 2.3.1.223). Catalysed by 2-(1,2-epoxy-1,2-dihydrophenyl)acetyl-CoA isomerase: BB934_04235, BB934_15680, BB934_23675, BB934_23745, BB934_36860.
7) 5-Carboxy-2-pentenoyl-CoA <=> (3S)-3-Hydroxyadipyl-CoA. 5-Carboxy-2-pentenoyl-CoA + H2O <=> (3S)-3-Hydroxyadipyl-CoA (R06942, EC 4.2.1.17). Catalysed by enoyl-CoA hydratase: BB934_11470; 3-hydroxyacyl-CoA dehydrogenase / enoyl-CoA hydratase / 3-hydroxybutyryl-CoA epimerase: BB934_07640.
8) (3S)-3-Hydroxyadipyl-CoA <=> 3-Oxoadipyl-CoA. (3S)-3-Hydroxyadipyl-CoA + NAD+ <=> 3-Oxoadipyl-CoA + NADH + H+ (R06941, EC 1.1.1.157, 1.1.1.35). Catalysed by 3-hydroxybutyryl-CoA dehydrogenase: BB934_09490; 3-hydroxyacyl-CoA dehydrogenase / enoyl-CoA hydratase / 3-hydroxybutyryl-CoA epimerase: BB934_07640.
9) 3-Oxoadipyl-CoA <=> Succinyl-CoA. Succinyl-CoA + Acetyl-CoA <=> CoA + 3-Oxoadipyl-CoA (R00829, EC 2.3.1.16, 2.3.1.174). Catalysed by acetyl-CoA acyltransferase: BB934_36935; 3-oxoadipyl-CoA thiolase: BB934_00300.

Reaction sequence 10 (genes listed for only part of it)
1) beta-D-Glucose 6-phosphate <=> D-Glucono-1,5-lactone 6-phosphate. Reaction R02736 or R10907. No gene is listed for this step.
2) D-Glucono-1,5-lactone 6-phosphate <=> 6-Phospho-D-gluconate. Reaction R02035. No gene is listed for this step.
3) 6-Phospho-D-gluconate <=> D-Ribulose 5-phosphate. Reaction R01528 or R10221. No gene is listed for this step.
4) D-Ribulose 5-phosphate <=> D-Xylulose 5-phosphate. Reaction R01529 (BB934_20420), as in step 4 of reaction sequence 1.
5) From the product of step 3: D-Ribulose 5-phosphate <=> D-Ribose 5-phosphate. Reaction R01056 (BB934_04180, BB934_21905), as in step 5 of reaction sequence 1.
6) D-Ribose 5-phosphate + D-Xylulose 5-phosphate <=> Sedoheptulose 7-phosphate + D-Glyceraldehyde 3-phosphate. Reaction R01641 (BB934_08775, BB934_30545, BB934_30550, BB934_30570), as in step 3 of reaction sequence 1.
7) Sedoheptulose 7-phosphate + D-Glyceraldehyde 3-phosphate <=> D-Erythrose 4-phosphate + D-Fructose 6-phosphate. Reaction R08575 (BB934_10695), as in step 2 of reaction sequence 1.
8) D-Erythrose 4-phosphate + D-Xylulose 5-phosphate <=> D-Fructose 6-phosphate + D-Glyceraldehyde 3-phosphate. Reaction R01067 (BB934_08775, BB934_30545, BB934_30550, BB934_30570), as in step 1 of reaction sequence 1.
9) D-Fructose 6-phosphate <=> alpha-D-Glucose 6-phosphate. alpha-D-Glucose 6-phosphate <=> D-Fructose 6-phosphate (R13199, EC 5.3.1.9). Catalysed by glucose-6-phosphate isomerase: BB934_06675.
10) alpha-D-Glucose 6-phosphate <=> beta-D-Glucose 6-phosphate (R02739, EC 5.3.1.9). Catalysed by glucose-6-phosphate isomerase: BB934_06675.

Reaction sequence 11 (genes listed for only part of it)
1) Acetyl-CoA <=> Acetoacetyl-CoA. 2 Acetyl-CoA <=> CoA + Acetoacetyl-CoA (R00238, EC 2.3.1.16, 2.3.1.9). Catalysed by acetyl-CoA C-acetyltransferase: BB934_07645, BB934_14245, BB934_14880, BB934_23700, BB934_31455, BB934_33000, BB934_33595, BB934_36830; acetyl-CoA acyltransferase: BB934_36935.
2) Acetoacetyl-CoA <=> (R)-3-Hydroxybutanoyl-CoA. (R)-3-Hydroxybutanoyl-CoA + NADP+ <=> Acetoacetyl-CoA + NADPH + H+ (R01977, EC 1.1.1.36). Catalysed by acetoacetyl-CoA reductase: BB934_14875, BB934_33590.
3) (R)-3-Hydroxybutanoyl-CoA <=> Crotonoyl-CoA. (R)-3-Hydroxybutanoyl-CoA <=> Crotonoyl-CoA + H2O (R03027, EC 4.2.1.55). Catalysed by 3-hydroxybutyryl-CoA dehydratase: BB934_33690.
4) Crotonoyl-CoA <=> (2S)-Ethylmalonyl-CoA. Reaction R09291. No gene is listed for this step.
5) (2S)-Ethylmalonyl-CoA <=> (2R)-Ethylmalonyl-CoA (R09979, EC 5.1.99.1). Catalysed by methylmalonyl-CoA/ethylmalonyl-CoA epimerase: BB934_27105.
6) (2R)-Ethylmalonyl-CoA <=> (2S)-Methylsuccinyl-CoA. Reaction R09292. No gene is listed for this step.
7) (2S)-Methylsuccinyl-CoA <=> 2-Methylfumaryl-CoA. Reaction R09293. No gene is listed for this step.
8) 2-Methylfumaryl-CoA <=> L-erythro-3-Methylmalyl-CoA. Reaction R05076. No gene is listed for this step.
9) L-erythro-3-Methylmalyl-CoA <=> Propanoyl-CoA + Glyoxylate. Reaction R00934. No gene is listed for this step.
10) Glyoxylate <=> L-Malyl-CoA. Reaction R00473. No gene is listed for this step.
11) L-Malyl-CoA <=> (S)-Malate. Reaction R10612. No gene is listed for this step.
12) From the product of step 9: Propanoyl-CoA <=> (S)-Methylmalonyl-CoA. ATP + Propanoyl-CoA + HCO3- <=> ADP + Orthophosphate + (S)-Methylmalonyl-CoA (R01859, EC 6.4.1.3). Catalysed by propionyl-CoA carboxylase alpha subunit: BB934_21145; propionyl-CoA carboxylase beta subunit: BB934_21110.
13) (S)-Methylmalonyl-CoA <=> (R)-Methylmalonyl-CoA. (R)-Methylmalonyl-CoA <=> (S)-Methylmalonyl-CoA (R02765, EC 5.1.99.1). Catalysed by methylmalonyl-CoA/ethylmalonyl-CoA epimerase: BB934_27105.
14) (R)-Methylmalonyl-CoA <=> Succinyl-CoA (R00833, EC 5.4.99.2). Catalysed by methylmalonyl-CoA mutase: BB934_04870, BB934_04880.

Reaction sequence 12 (genes listed for only part of it)
1) Glycine <=> L-Serine. 5,10-Methylenetetrahydrofolate + Glycine + H2O <=> Tetrahydrofolate + L-Serine (R00945, EC 2.1.2.1). Catalysed by glycine hydroxymethyltransferase: glyA (BB934_26940).
2) L-Serine <=> Hydroxypyruvate. Reaction R00588. No gene is listed for this step.
3) Hydroxypyruvate <=> D-Glycerate. D-Glycerate + NAD+ <=> Hydroxypyruvate + NADH + H+ (R01388, EC 1.1.1.26, 1.1.1.29, 1.1.1.81). Catalysed by glyoxylate reductase: BB934_12450; glycerate dehydrogenase: BB934_30565; glyoxylate/hydroxypyruvate reductase: BB934_17405, BB934_41970.
4) D-Glycerate <=> 2-Phospho-D-glycerate. D-Glycerate + ATP <=> 2-Phospho-D-glycerate + ADP (R08572, EC 2.7.1.165). Catalysed by glycerate 2-kinase: BB934_17900, BB934_41280.
5) 2-Phospho-D-glycerate <=> Phosphoenolpyruvate. 2-Phospho-D-glycerate <=> Phosphoenolpyruvate + H2O (R00658, EC 4.2.1.11). Catalysed by enolase 1/2/3: BB934_27325.
6) Phosphoenolpyruvate <=> Oxaloacetate. Reaction R00345 (BB934_15155), as in step 1 of reaction sequence 5.
7) Oxaloacetate <=> (S)-Malate. Reaction R00342 (BB934_14045), as in step 2 of reaction sequence 5.
8) (S)-Malate <=> L-Malyl-CoA. Reaction R01256. No gene is listed for this step.
9) L-Malyl-CoA <=> Glyoxylate. Reaction R00473. No gene is listed for this step.
10) Glyoxylate <=> Glycine. Reaction R00588. No gene is listed for this step.

Reaction sequence 13 (genes listed for only part of it)
1) D-Galacturonate <=> D-Tagaturonate (R01983, EC 5.3.1.12). Catalysed by glucuronate isomerase: BB934_25285, BB934_36290, BB934_38155.
2) D-Tagaturonate <=> D-Altronate. Reaction R02555. No gene is listed for this step.
3) D-Altronate <=> 2-Dehydro-3-deoxy-D-gluconate. D-Altronate <=> 2-Dehydro-3-deoxy-D-gluconate + H2O (R01540, EC 4.2.1.7). Catalysed by altronate dehydratase small subunit: BB934_10235; altronate dehydratase large subunit: BB934_10265.
4) 2-Dehydro-3-deoxy-D-gluconate <=> 2-Dehydro-3-deoxy-6-phospho-D-gluconate. ATP + 2-Dehydro-3-deoxy-D-gluconate <=> ADP + 2-Dehydro-3-deoxy-6-phospho-D-gluconate (R01541, EC 2.7.1.45). Catalysed by 2-dehydro-3-deoxygluconokinase: BB934_18825, BB934_41600.
5) 2-Dehydro-3-deoxy-6-phospho-D-gluconate <=> Pyruvate + D-Glyceraldehyde 3-phosphate. 2-Dehydro-3-deoxy-6-phospho-D-gluconate <=> D-Glyceraldehyde 3-phosphate + Pyruvate (R05605, EC 4.1.2.14). Catalysed by 2-dehydro-3-deoxyphosphogluconate aldolase / (4S)-4-hydroxy-2-oxoglutarate aldolase: BB934_18820.

Reaction sequence 14 (genes listed for only part of it)
1) Phthalate <=> cis-4,5-Dihydroxycyclohexa-1(6),2-diene-1,2-dicarboxylate. Reaction R03630. No gene is listed for this step.
2) cis-4,5-Dihydroxycyclohexa-1(6),2-diene-1,2-dicarboxylate <=> 4,5-Dihydroxyphthalate. cis-4,5-Dihydroxycyclohexa-1(6),2-diene-1,2-dicarboxylate + NAD+ <=> 4,5-Dihydroxyphthalate + NADH + H+ (R05275, EC 1.3.1.64). Catalysed by phthalate 4,5-cis-dihydrodiol dehydrogenase: BB934_42765.
3) 4,5-Dihydroxyphthalate <=> 3,4-Dihydroxybenzoate. 4,5-Dihydroxyphthalate <=> 3,4-Dihydroxybenzoate + CO2 (R01635, EC 4.1.1.55). Catalysed by 4,5-dihydroxyphthalate decarboxylase: BB934_24465.

Reaction sequence 15 (genes listed for only part of it)
1) S,S-Dimethyl-beta-propiothetin <=> 3-(Methylthio)propanoate. Reaction R10333. No gene is listed for this step.
2) 3-(Methylthio)propanoate <=> 3-(Methylthio)propanoyl-CoA. ATP + 3-(Methylthio)propanoate + CoA <=> AMP + Diphosphate + 3-(Methylthio)propanoyl-CoA (R10820, EC 6.2.1.44). Catalysed by 3-(methylthio)propionyl---CoA ligase: BB934_18815.
3) 3-(Methylthio)propanoyl-CoA <=> 3-(Methylthio)acryloyl-CoA. 3-(Methylthio)propanoyl-CoA + Acceptor <=> 3-(Methylthio)acryloyl-CoA + Reduced acceptor (R11130, EC 1.3.99.41). Catalysed by 3-(methylsulfanyl)propanoyl-CoA dehydrogenase: BB934_05705, BB934_07655, BB934_36925.
4) 3-(Methylthio)acryloyl-CoA <=> Methanethiol + Acetaldehyde. Reaction R10936. No gene is listed for this step.

Further reactions
  Acetyl-CoA <=> Malonyl-CoA. ATP + Acetyl-CoA + HCO3- <=> ADP + Orthophosphate + Malonyl-CoA (R00742, EC 6.4.1.2). Catalysed by acetyl-CoA carboxylase, biotin carboxylase subunit: BB934_01685, BB934_31950; acetyl-CoA carboxylase carboxyl transferase subunit alpha: BB934_14845; acetyl-CoA carboxylase carboxyl transferase subunit beta: BB934_11345, BB934_38730; acetyl-CoA carboxylase biotin carboxyl carrier protein: BB934_01680, BB934_31935, BB934_31955.
  3-Hydroxypropionyl-CoA <=> Propenoyl-CoA. 3-Hydroxypropionyl-CoA <=> Propenoyl-CoA + H2O (R03045, EC 4.2.1.17). Catalysed by enoyl-CoA hydratase: BB934_11470; 3-hydroxyacyl-CoA dehydrogenase / enoyl-CoA hydratase / 3-hydroxybutyryl-CoA epimerase: BB934_07640.
  Propenoyl-CoA <=> Propanoyl-CoA. Propanoyl-CoA + NADP+ <=> Propenoyl-CoA + NADPH + H+ (R00919, EC 1.3.1.-). Catalysed by acrylyl-CoA reductase (NADPH): BB934_05725.
  3-Methylfumaryl-CoA <=> (3S)-Citramalyl-CoA. 3-Methylfumaryl-CoA + H2O <=> (3S)-Citramalyl-CoA (R09282, EC 4.2.1.153). Catalysed by 3-methylfumaryl-CoA hydratase: BB934_09990.
  Crotonoyl-CoA <=> (S)-3-Hydroxybutanoyl-CoA. (S)-3-Hydroxybutanoyl-CoA <=> Crotonoyl-CoA + H2O (R03026, EC 4.2.1.17). Catalysed by enoyl-CoA hydratase: BB934_11470; 3-hydroxyacyl-CoA dehydrogenase / enoyl-CoA hydratase / 3-hydroxybutyryl-CoA epimerase: BB934_07640.
  (S)-3-Hydroxybutanoyl-CoA <=> Acetoacetyl-CoA. (S)-3-Hydroxybutanoyl-CoA + NAD+ <=> Acetoacetyl-CoA + NADH + H+ (R01975, EC 1.1.1.35). Catalysed by 3-hydroxyacyl-CoA dehydrogenase / enoyl-CoA hydratase / 3-hydroxybutyryl-CoA epimerase: BB934_07640; 3-hydroxyacyl-CoA dehydrogenase: BB934_15620, BB934_36930.
  Catechol <=> 2-Hydroxymuconate semialdehyde. Catechol + Oxygen <=> 2-Hydroxymuconate semialdehyde (R00816, EC 1.13.11.2). Catalysed by catechol 2,3-dioxygenase: BB934_07300.
  2-Hydroxymuconate <=> gamma-Oxalocrotonate (R03966, EC 5.3.2.6). Catalysed by 4-oxalocrotonate tautomerase: BB934_37545.
  4-Methylcatechol <=> 2-Hydroxy-5-methyl-cis,cis-muconic semialdehyde. 4-Methylcatechol + Oxygen <=> 2-Hydroxy-5-methyl-cis,cis-muconic semialdehyde (R05295, EC 1.13.11.2). Catalysed by catechol 2,3-dioxygenase: BB934_07300.
  2-Hydroxy-5-methyl-cis,cis-muconate <=> 2-Oxo-5-methyl-cis-muconate (R05389, EC 5.3.2.6). Catalysed by 4-oxalocrotonate tautomerase: BB934_37545.
  Oxaloacetate + Acetyl-CoA <=> Citrate. Citrate + CoA <=> Acetyl-CoA + H2O + Oxaloacetate (R00351, EC 2.3.3.1). Catalysed by citrate synthase: BB934_05590, BB934_05595, BB934_27220, BB934_36750.
  Isocitrate <=> Oxalosuccinate. Isocitrate + NADP+ <=> Oxalosuccinate + NADPH + H+ (R01899, EC 1.1.1.42). Catalysed by isocitrate dehydrogenase: BB934_20365.
  Oxalosuccinate <=> 2-Oxoglutarate. Oxalosuccinate <=> 2-Oxoglutarate + CO2 (R00268, EC 1.1.1.42). Catalysed by isocitrate dehydrogenase: BB934_20365.
  2-Oxoglutarate <=> L-Glutamate. L-Glutamate + NADP+ + H2O <=> 2-Oxoglutarate + Ammonia + NADPH + H+ (R00248, EC 1.4.1.13). Catalysed by glutamate synthase (NADPH) large chain: BB934_09080; glutamate synthase (NADPH) small chain: gltD (BB934_09085).
  5-Oxopentanoate <=> Glutarate. 5-Oxopentanoate + NAD+ + H2O <=> Glutarate + NADH + H+ (R02401, EC 1.2.1.20). Catalysed by succinate-semialdehyde dehydrogenase / glutarate-semialdehyde dehydrogenase: BB934_02675, gabD (BB934_10065), gabD (BB934_17895), gabD (BB934_42060).
  Glutarate <=> Glutaryl-CoA. Glutarate + Succinyl-CoA <=> Glutaryl-CoA + Succinate (R13035, EC 2.8.3.-). Catalysed by glutaryl-CoA transferase: BB934_10440.
  Glutaryl-CoA <=> Crotonoyl-CoA. Glutaryl-CoA + Electron-transferring flavoprotein <=> Crotonoyl-CoA + Reduced electron-transferring flavoprotein + CO2 (R02488, EC 1.3.8.6). Catalysed by glutaryl-CoA dehydrogenase: BB934_10450.
  L-Lysine <=> D-Lysine (R00460, EC 5.1.1.10). Catalysed by amino-acid racemase: BB934_07320.
  D-Lysine <=> 6-Amino-2-oxohexanoate (R13034). Catalysed by D-lysine oxidase: BB934_20425, BB934_32255.
  L-2-Aminoadipate 6-semialdehyde <=> L-2-Aminoadipate (R13037). Catalysed by L-aminoadipate-semialdehyde dehydrogenase: BB934_10685.
  trans-Cinnamate <=> cis-3-(3-Carboxyethenyl)-3,5-cyclohexadiene-1,2-diol. trans-Cinnamate + Oxygen + NADH + H+ <=> cis-3-(3-Carboxyethenyl)-3,5-cyclohexadiene-1,2-diol + NAD+ (R06783, EC 1.14.12.19). Catalysed by 3-phenylpropionate/trans-cinnamate dioxygenase ferredoxin reductase component: BB934_08650.
  trans-3-Hydroxycinnamate <=> trans-2,3-Dihydroxycinnamate. trans-3-Hydroxycinnamate + Oxygen + NADH + H+ <=> trans-2,3-Dihydroxycinnamate + H2O + NAD+ (R06787, EC 1.14.13.127). Catalysed by 3-(3-hydroxy-phenyl)propionate hydroxylase: BB934_15715, BB934_33830, BB934_36775.
  Acetate <=> Acetyl-CoA. ATP + Acetate + CoA <=> AMP + Diphosphate + Acetyl-CoA (R00235, EC 6.2.1.1). Catalysed by acetyl-CoA synthetase: BB934_13585, BB934_19325, BB934_40575.
  10-Formyltetrahydrofolate <=> 5,10-Methenyltetrahydrofolate. 5,10-Methenyltetrahydrofolate + H2O <=> 10-Formyltetrahydrofolate + H+ (R01655, EC 3.5.4.9). Catalysed by methylenetetrahydrofolate dehydrogenase (NADP+) / methenyltetrahydrofolate cyclohydrolase: BB934_13990.
  5,10-Methenyltetrahydrofolate <=> 5,10-Methylenetetrahydrofolate. 5,10-Methylenetetrahydrofolate + NADP+ <=> 5,10-Methenyltetrahydrofolate + NADPH (R01220, EC 1.5.1.5). Catalysed by methylenetetrahydrofolate dehydrogenase (NADP+) / methenyltetrahydrofolate cyclohydrolase: BB934_13990.
  5,10-Methylenetetrahydrofolate <=> 5-Methyltetrahydrofolate. 5-Methyltetrahydrofolate + NAD+ <=> 5,10-Methylenetetrahydrofolate + NADH + H+ (R07168, EC 1.5.1.54). Catalysed by methylenetetrahydrofolate reductase (NADH): BB934_18975.
  Naphthalene <=> cis-1,2-Dihydronaphthalene-1,2-diol. Naphthalene + Oxygen + NADH + H+ <=> cis-1,2-Dihydronaphthalene-1,2-diol + NAD+ (R02968, EC 1.14.12.12). Catalysed by naphthalene 1,2-dioxygenase ferredoxin reductase component: BB934_42075.
  Nicotinate <=> 6-Hydroxynicotinate. Nicotinate + H2O + 2 Ferricytochrome <=> 6-Hydroxynicotinate + 2 Ferrocytochrome + 2 H+ (R09473, EC 1.17.2.1). Catalysed by nicotinate dehydrogenase subunit A: BB934_38760; nicotinate dehydrogenase subunit B: BB934_38765.
  Maleic acid <=> Fumarate (R01087, EC 5.2.1.1). Catalysed by maleate isomerase: BB934_42480.

This pathway is Microbial metabolism in diverse environments - Microvirga ossetica.
KEGG pathway moc01120
Class: Pathway map
